Glycerophospholipid metabolism in an organism or community that the file does not name
Subsystem of SRR9274939.asm1 (Gibbons-Lab/2021_microbiome_course_data), a genome-scale metabolic model of an organism or community that the file does not name. It holds 94 reactions and 9 genes.
The model file names no subsystems; reactions are grouped by the subsystem or pathway that their identifiers have in BiGG, VMH, KEGG or MetaCyc, so a group may be only a fragment of its pathway.

1. 2-acyl-glycerophospho-ethanolamine acyltransferase (n-C14:0)
   2-Acyl-sn-glycero-3-phosphoethanolamine (n-C14:0) + ATP + Tetradecanoate (n-C14:0) => AMP + Phosphatidylethanolamine (ditetradecanoyl, n-C14:0) + Diphosphate  (cytosol)
   Genes: k141_30_15
   MetaNetX MNXR94758

2. 2-acyl-glycerophospho-ethanolamine acyltransferase (n-C16:0), EC 2.3.1.40
   2-Acyl-sn-glycero-3-phosphoethanolamine (n-C16:0) + ATP + Hexadecanoate (n-C16:0) => AMP + Phosphatidylethanolamine (dihexadecanoyl, n-C16:0) + Diphosphate  (cytosol)
   Genes: k141_30_15
   MetaNetX MNXR94760

3. 2-acyl-glycerophospho-ethanolamine acyltransferase (n-C18:0), EC 2.3.1.40
   2-Acyl-sn-glycero-3-phosphoethanolamine (n-C18:0) + ATP + Octadecanoate (n-C18:0) => AMP + Phosphatidylethanolamine (dioctadecanoyl, n-C18:0) + Diphosphate  (cytosol)
   Genes: k141_30_15
   MetaNetX MNXR94762

4. 2-acyl-glycerophospho-ethanolamine acyltransferase (n-C18:1)
   2-Acyl-sn-glycero-3-phosphoethanolamine (n-C18:1) + ATP + Octadecenoate (n-C18:1) => AMP + Phosphatidylethanolamine (dioctadec-11-enoyl, n-C18:1) + Diphosphate  (cytosol)
   Genes: k141_30_15
   MetaNetX MNXR94763

5. 2-acyl-glycerophospho-glycerol acyltransferase (n-C14:0)
   2-Acyl-sn-glycero-3-phosphoglycerol (n-C14:0) + ATP + Tetradecanoate (n-C14:0) => AMP + Phosphatidylglycerol (ditetradecanoyl, n-C14:0) + Diphosphate  (cytosol)
   Genes: k141_30_15
   MetaNetX MNXR94772

6. 2-acyl-glycerophospho-glycerol acyltransferase (n-C16:0)
   2-Acyl-sn-glycero-3-phosphoglycerol (n-C16:0) + ATP + Hexadecanoate (n-C16:0) => AMP + Phosphatidylglycerol (dihexadecanoyl, n-C16:0) + Diphosphate  (cytosol)
   Genes: k141_30_15
   MetaNetX MNXR94774

7. Cardiolipin synthase (n-C16:0)
   2 Phosphatidylglycerol (dihexadecanoyl, n-C16:0) <=> Cardiolipin (tetrahexadecanoyl, n-C16:0) + Glycerol  (cytosol)
   MetaNetX MNXR96784

8. CLS
   CDP-1,2-dihexadecanoylglycerol + Phosphatidylglycerol (dihexadecanoyl, n-C16:0) <=> Cardiolipin (tetrahexadecanoyl, n-C16:0) + CMP + H+  (cytosol)

9. 2-acyl-glycerophospho-glycerol acyltransferase (n-C18:0)
   2-Acyl-sn-glycero-3-phosphoglycerol (n-C18:0) + ATP + Octadecanoate (n-C18:0) => AMP + Phosphatidylglycerol (dioctadecanoyl, n-C18:0) + Diphosphate  (cytosol)
   Genes: k141_30_15
   MetaNetX MNXR94776

10. 2-acyl-glycerophospho-glycerol acyltransferase (n-C18:1)
   2-Acyl-sn-glycero-3-phosphoglycerol (n-C18:1) + ATP + Octadecenoate (n-C18:1) => AMP + Phosphatidylglycerol (dioctadec-11-enoyl, n-C18:1) + Diphosphate  (cytosol)
   Genes: k141_30_15
   MetaNetX MNXR94777

11. Acyl-(acyl carrier protein):phosphate acyltransferase (C12:0)
   Dodecanoyl-ACP (n-C12:0ACP) + H+ + Phosphate => Acyl carrier protein + Dodecanoly-phosphate (n-C12:0)  (cytosol)
   MetaNetX MNXR95395

12. Acylphosphatase (C12:0)
   Dodecanoly-phosphate (n-C12:0) + H2O => Dodecanoate (n-C12:0) + 2 H+ + Phosphate  (cytosol)
   Genes: k141_56_43
   MetaNetX MNXR95876

13. 2-acyl-glycerophospho-ethanolamine acyltransferase (n-C12:0)
   2-Acyl-sn-glycero-3-phosphoethanolamine (n-C12:0) + ATP + Dodecanoate (n-C12:0) => AMP + Phosphatidylethanolamine (didodecanoyl, n-C12:0) + Diphosphate  (cytosol)
   Genes: k141_30_15
   MetaNetX MNXR94757

14. 2-acyl-glycerophospho-glycerol acyltransferase (n-C12:0)
   2-Acyl-sn-glycero-3-phosphoglycerol (n-C12:0) + ATP + Dodecanoate (n-C12:0) => AMP + Phosphatidylglycerol (didodecanoyl, n-C12:0) + Diphosphate  (cytosol)
   Genes: k141_30_15
   MetaNetX MNXR94771

15. Acyl-(acyl carrier protein):phosphate acyltransferase (C14:1)
   H+ + Phosphate + Cis-tetradec-7-enoyl-[acyl-carrier protein] (n-C14:1) => Acyl carrier protein + Tetradecanoyl-phosphate (n-C14:1)  (cytosol)
   MetaNetX MNXR95397

16. Acylphosphatase (C14:1)
   H2O + Tetradecanoyl-phosphate (n-C14:1) => 2 H+ + Phosphate + Tetradecenoate (n-C14:1)  (cytosol)
   Genes: k141_56_43
   MetaNetX MNXR95878

17. 2-acyl-glycerophospho-ethanolamine acyltransferase (n-C14:1)
   2-Acyl-sn-glycero-3-phosphoethanolamine (n-C14:1) + ATP + Tetradecenoate (n-C14:1) => AMP + Phosphatidylethanolamine (ditetradec-7-enoyl, n-C14:1) + Diphosphate  (cytosol)
   Genes: k141_30_15
   MetaNetX MNXR94759

18. 2-acyl-glycerophospho-glycerol acyltransferase (n-C14:1)
   2-Acyl-sn-glycero-3-phosphoglycerol (n-C14:1) + ATP + Tetradecenoate (n-C14:1) => AMP + Phosphatidylglycerol (ditetradec-7-enoyl, n-C14:1) + Diphosphate  (cytosol)
   Genes: k141_30_15
   MetaNetX MNXR94773

19. Acyl-(acyl carrier protein):phosphate acyltransferase (C16:1)
   H+ + Cis-hexadec-9-enoyl-[acyl-carrier protein] (n-C16:1) + Phosphate => Acyl carrier protein + Hexadecanoyl-phosphate (n-C16:1)  (cytosol)
   MetaNetX MNXR95399

20. Acylphosphatase (C16:1)
   H2O + Hexadecanoyl-phosphate (n-C16:1) => 2 H+ + Hexadecenoate (n-C16:1) + Phosphate  (cytosol)
   Genes: k141_56_43
   MetaNetX MNXR95880

21. 2-acyl-glycerophospho-ethanolamine acyltransferase (n-C16:1)
   2-Acyl-sn-glycero-3-phosphoethanolamine (n-C16:1) + ATP + Hexadecenoate (n-C16:1) => AMP + Phosphatidylethanolamine (dihexadec-9enoyl, n-C16:1) + Diphosphate  (cytosol)
   Genes: k141_30_15
   MetaNetX MNXR94761

22. 2-acyl-glycerophospho-glycerol acyltransferase (n-C16:1)
   2-Acyl-sn-glycero-3-phosphoglycerol (n-C16:1) + ATP + Hexadecenoate (n-C16:1) => AMP + Phosphatidylglycerol (dihexadec-9-enoyl, n-C16:1) + Diphosphate  (cytosol)
   Genes: k141_30_15
   MetaNetX MNXR94775

23. Diacylglycerol kinase (n-C14:0)
   1,2-Diacyl-sn-glycerol (ditetradecanoyl, n-C14:0) + ATP => ADP + H+ + 1,2-ditetradecanoyl-sn-glycerol 3-phosphate  (cytosol)
   MetaNetX MNXR97092

24. CDP-diacylglycerol synthetase (n-C14:0), EC 2.7.7.41
   CTP + H+ + 1,2-ditetradecanoyl-sn-glycerol 3-phosphate => CDP-1,2-ditetradecanoylglycerol + Diphosphate  (cytosol)
   Genes: k141_5_23
   MetaNetX MNXR97155

25. Phosphatidylglycerol synthase (n-C14:0)
   CDP-1,2-ditetradecanoylglycerol + Glycerol 3-phosphate => CMP + H+ + Phosphatidylglycerophosphate (ditetradecanoyl, n-C14:0)  (cytosol)
   Genes: k141_36_9 or k141_60_91
   MetaNetX MNXR102590

26. Diacylglycerol kinase (n-C14:1)
   1,2-Diacyl-sn-glycerol (ditetradec-7-enoyl, n-C14:1) + ATP => ADP + H+ + 1,2-ditetradec-7-enoyl-sn-glycerol 3-phosphate  (cytosol)
   MetaNetX MNXR97093

27. CDP-diacylglycerol synthetase (n-C14:1), EC 2.7.7.41
   CTP + H+ + 1,2-ditetradec-7-enoyl-sn-glycerol 3-phosphate => CDP-1,2-ditetradec-7-enoylglycerol + Diphosphate  (cytosol)
   Genes: k141_5_23
   MetaNetX MNXR97156

28. Phosphatidylglycerol synthase (n-C14:1)
   CDP-1,2-ditetradec-7-enoylglycerol + Glycerol 3-phosphate => CMP + H+ + Phosphatidylglycerophosphate (ditetradec-7-enoyl, n-C14:1)  (cytosol)
   Genes: k141_36_9 or k141_60_91
   MetaNetX MNXR102591

29. Diacylglycerol kinase (n-C16:0), EC 2.7.1.107
   1,2-Diacyl-sn-glycerol (dihexadecanoyl, n-C16:0) + ATP => ADP + H+ + 1,2-dihexadecanoyl-sn-glycerol 3-phosphate  (cytosol)
   Genes: k141_2_32
   MetaNetX MNXR97094

30. CDP-diacylglycerol synthetase (n-C16:0), EC 2.7.7.41
   CTP + H+ + 1,2-dihexadecanoyl-sn-glycerol 3-phosphate => CDP-1,2-dihexadecanoylglycerol + Diphosphate  (cytosol)
   Genes: k141_5_23
   MetaNetX MNXR97157

31. CDPPT160
   CDP-1,2-dihexadecanoylglycerol + Myo-Inositol => CMP + H+ + Phosphatidyl 1D myo inositol  (cytosol)
   MetaNetX MNXR96560

32. Phosphatidylglycerol synthase (n-C16:0), EC 2.7.8.5
   CDP-1,2-dihexadecanoylglycerol + Glycerol 3-phosphate => CMP + H+ + Phosphatidylglycerophosphate (dihexadecanoyl, n-C16:0)  (cytosol)
   Genes: k141_36_9 or k141_60_91
   MetaNetX MNXR102592

33. Diacylglycerol kinase (n-C16:1)
   1,2-Diacyl-sn-glycerol (dihexadec-9-enoyl, n-C16:1) + ATP => ADP + H+ + 1,2-dihexadec-9-enoyl-sn-glycerol 3-phosphate  (cytosol)
   MetaNetX MNXR97097

34. CDP-diacylglycerol synthetase (n-C16:1), EC 2.7.7.41
   CTP + H+ + 1,2-dihexadec-9-enoyl-sn-glycerol 3-phosphate => CDP-1,2-dihexadec-9-enoylglycerol + Diphosphate  (cytosol)
   Genes: k141_5_23
   MetaNetX MNXR97159

35. Phosphatidylglycerol synthase (n-C16:1), EC 2.7.8.5
   CDP-1,2-dihexadec-9-enoylglycerol + Glycerol 3-phosphate => CMP + H+ + Phosphatidylglycerophosphate (dihexadec-9-enoyl, n-C16:1)  (cytosol)
   Genes: k141_36_9 or k141_60_91
   MetaNetX MNXR102594

36. Diacylglycerol kinase (n-C18:0)
   1,2-Diacyl-sn-glycerol (dioctadecanoyl, n-C18:0) + ATP => ADP + H+ + 1,2-dioctadecanoyl-sn-glycerol 3-phosphate  (cytosol)
   MetaNetX MNXR97098

37. CDP-diacylglycerol synthetase (n-C18:0), EC 2.7.7.41
   CTP + H+ + 1,2-dioctadecanoyl-sn-glycerol 3-phosphate => CDP-1,2-dioctadecanoylglycerol + Diphosphate  (cytosol)
   Genes: k141_5_23
   MetaNetX MNXR97160

38. Phosphatidylglycerol synthase (n-C18:0), EC 2.7.8.5
   CDP-1,2-dioctadecanoylglycerol + Glycerol 3-phosphate => CMP + H+ + Phosphatidylglycerophosphate (dioctadecanoyl, n-C18:0)  (cytosol)
   Genes: k141_36_9 or k141_60_91
   MetaNetX MNXR102595

39. Diacylglycerol kinase (n-C18:1)
   1,2-Diacyl-sn-glycerol (dioctadec-11-enoyl, n-C18:1) + ATP => ADP + H+ + 1,2-dioctadec-11-enoyl-sn-glycerol 3-phosphate  (cytosol)
   MetaNetX MNXR97100

40. CDP-diacylglycerol synthetase (n-C18:1), EC 2.7.7.41
   CTP + H+ + 1,2-dioctadec-11-enoyl-sn-glycerol 3-phosphate => CDP-1,2-dioctadec-11-enoylglycerol + Diphosphate  (cytosol)
   Genes: k141_5_23
   MetaNetX MNXR97161

41. Phosphatidylglycerol synthase (n-C18:1), EC 2.7.8.5
   CDP-1,2-dioctadec-11-enoylglycerol + Glycerol 3-phosphate => CMP + H+ + Phosphatidylglycerophosphate (dioctadec-11-enoyl, n-C18:1)  (cytosol)
   Genes: k141_36_9 or k141_60_91
   MetaNetX MNXR102596

42. Glycerol 3 phosphate dehydrogenase  NAD, EC 1.1.1.8, 1.1.1.94
   Dihydroxyacetone phosphate + H+ + NADH <=> Glycerol 3-phosphate + NAD+  (cytosol)
   Genes: k141_64_4
   Rhea 11092, 11093; KEGG R00842; MetaNetX MNXR99876

43. Glycerol-3-phosphate acyltransferase (C12:0), EC 2.3.1.15
   Dodecanoyl-ACP (n-C12:0ACP) + Glycerol 3-phosphate => 1-dodecanoyl-sn-glycerol 3-phosphate + Acyl carrier protein  (cytosol)
   MetaNetX MNXR99854

44. 1-tetradecanoyl-sn-glycerol 3-phosphate O-acyltransferase (n-C12:0), EC 2.3.1.51
   1-dodecanoyl-sn-glycerol 3-phosphate + Dodecanoyl-ACP (n-C12:0ACP) => Acyl carrier protein + 1,2-didodecanoyl-sn-glycerol 3-phosphate  (cytosol)
   Genes: k141_60_77
   MetaNetX MNXR95558

45. CDP-diacylglycerol synthetase (n-C12:0), EC 2.7.7.41
   CTP + H+ + 1,2-didodecanoyl-sn-glycerol 3-phosphate => CDP-1,2-didodecanoylglycerol + Diphosphate  (cytosol)
   Genes: k141_5_23
   MetaNetX MNXR97154

46. Phosphatidylglycerol synthase (n-C12:0), EC 2.7.8.5
   CDP-1,2-didodecanoylglycerol + Glycerol 3-phosphate => CMP + H+ + Phosphatidylglycerophosphate (didodecanoyl, n-C12:0)  (cytosol)
   Genes: k141_36_9 or k141_60_91
   MetaNetX MNXR102589

47. Glycerol-3-phosphate acyltransferase (C14:1), EC 2.3.1.15
   Glycerol 3-phosphate + Cis-tetradec-7-enoyl-[acyl-carrier protein] (n-C14:1) => 1-tetradec-7-enoyl-sn-glycerol 3-phosphate + Acyl carrier protein  (cytosol)
   MetaNetX MNXR99856

48. 1-tetradec-7-enoyl-sn-glycerol 3-phosphate O-acyltransferase (n-C14:1), EC 2.3.1.51
   1-tetradec-7-enoyl-sn-glycerol 3-phosphate + Cis-tetradec-7-enoyl-[acyl-carrier protein] (n-C14:1) => Acyl carrier protein + 1,2-ditetradec-7-enoyl-sn-glycerol 3-phosphate  (cytosol)
   Genes: k141_60_77
   MetaNetX MNXR95560

49. Glycerol-3-phosphate acyltransferase (C16:1), EC 2.3.1.15
   Glycerol 3-phosphate + Cis-hexadec-9-enoyl-[acyl-carrier protein] (n-C16:1) => 1-hexadec-9-enoyl-sn-glycerol 3-phosphate + Acyl carrier protein  (cytosol)
   MetaNetX MNXR99859

50. 1-hexadec-7-enoyl-sn-glycerol 3-phosphate O-acyltransferase (n-C16:1), EC 2.3.1.51
   1-hexadec-9-enoyl-sn-glycerol 3-phosphate + Cis-hexadec-9-enoyl-[acyl-carrier protein] (n-C16:1) => Acyl carrier protein + 1,2-dihexadec-9-enoyl-sn-glycerol 3-phosphate  (cytosol)
   Genes: k141_60_77
   MetaNetX MNXR95564

51. Glycerophosphodiester phosphodiesterase (Glycerophosphocholine), EC 3.1.4.2, 3.1.4.46
   Sn-Glycero-3-phosphocholine + H2O => Choline + Glycerol 3-phosphate + H+  (cytosol)
   Genes: k141_10_8
   Rhea 16061, 16062; KEGG R01030; MetaNetX MNXR100410

52. Glycerophosphodiester phosphodiesterase (Glycerophosphoethanolamine), EC 3.1.4.2, 3.1.4.46
   Sn-Glycero-3-phosphoethanolamine + H2O => Ethanolamine + Glycerol 3-phosphate + H+  (cytosol)
   Genes: k141_10_8
   Rhea 29319, 29320; KEGG R01470; MetaNetX MNXR100411

53. Glycerophosphodiester phosphodiesterase (Glycerophosphoserine), EC 3.1.4.46
   Glycerophosphoserine + H2O => Glycerol 3-phosphate + H+ + L-Serine  (cytosol)
   Genes: k141_10_8
   Rhea 29875, 29876; MetaNetX MNXR100412

54. Glycerophosphodiester phosphodiesterase (Glycerophosphoinositol), EC 3.1.4.44
   Sn-Glycero-3-phospho-1-inositol + H2O => Glycerol 3-phosphate + H+ + Myo-Inositol  (cytosol)
   Genes: k141_10_8
   Rhea 16501, 16502; KEGG R01193; MetaNetX MNXR100414

55. Lysophospholipase L2 (2-acylglycerophosphoglycerol, n-C14:1)
   2-Acyl-sn-glycero-3-phosphoglycerol (n-C14:1) + H2O => Glycerophosphoglycerol + H+ + Tetradecenoate (n-C14:1)  (cytosol)
   MetaNetX MNXR101192

56. Glycerophosphodiester phosphodiesterase (Glycerophosphoglycerol), EC 3.1.4.46
   Glycerophosphoglycerol + H2O => Glycerol 3-phosphate + Glycerol + H+  (cytosol)
   Genes: k141_10_8
   MetaNetX MNXR100413

57. Lysophospholipase L2 (2-acylglycerophosphoglycerol, n-C16:1)
   2-Acyl-sn-glycero-3-phosphoglycerol (n-C16:1) + H2O => Glycerophosphoglycerol + H+ + Hexadecenoate (n-C16:1)  (cytosol)
   MetaNetX MNXR101194

58. Phosphatidate phosphatase (periplasmic, n-C14:1)
   H2O + 1,2-ditetradec-7-enoyl-sn-glycerol 3-phosphate => 1,2-Diacyl-sn-glycerol (ditetradec-7-enoyl, n-C14:1) + Phosphate  (periplasm)
   MetaNetX MNXR102349

59. Phosphatidate phosphatase (periplasmic, n-C16:0), EC 3.1.3.4
   H2O + 1,2-dihexadecanoyl-sn-glycerol 3-phosphate => 1,2-Diacyl-sn-glycerol (dihexadecanoyl, n-C16:0) + Phosphate  (periplasm)
   MetaNetX MNXR102350

60. Phosphatidate phosphatase (periplasmic, n-C16:1)
   H2O + 1,2-dihexadec-9-enoyl-sn-glycerol 3-phosphate => 1,2-Diacyl-sn-glycerol (dihexadec-9-enoyl, n-C16:1) + Phosphate  (periplasm)
   MetaNetX MNXR102353

61. Phosphatidylglycerol phosphate phosphatase (periplasm, n-C14:0), EC 3.1.3.27
   H2O + Phosphatidylglycerophosphate (didodecanoyl, n-C12:0) => Phosphatidylglycerol (didodecanoyl, n-C12:0) + Phosphate  (periplasm)
   MetaNetX MNXR102560

62. Phospholipase A1 (phosphatidylglycerol, n-C12:0) (periplasm)
   H2O + Phosphatidylglycerol (didodecanoyl, n-C12:0) => 2-Acyl-sn-glycero-3-phosphoglycerol (n-C12:0) + Dodecanoate (n-C12:0) + H+  (periplasm)
   MetaNetX MNXR102981

63. Phospholipase A2 (phosphatidylglycerol, n-C12:0) (periplasm)
   H2O + Phosphatidylglycerol (didodecanoyl, n-C12:0) => 1-Acyl-sn-glycero-3-phosphoglycerol (n-C12:0) + Dodecanoate (n-C12:0) + H+  (periplasm)
   MetaNetX MNXR103003

64. Lysophospholipase L1 (2-acylglycerophosphoglycerol, n-C12:0) (periplasm)
   1-Acyl-sn-glycero-3-phosphoglycerol (n-C12:0) + H2O => Dodecanoate (n-C12:0) + Glycerophosphoglycerol + H+  (periplasm)
   MetaNetX MNXR101155

65. Phosphatidylglycerol phosphate phosphatase (periplasm, n-C14:0)
   H2O + Phosphatidylglycerophosphate (ditetradecanoyl, n-C14:0) => Phosphatidylglycerol (ditetradecanoyl, n-C14:0) + Phosphate  (periplasm)
   MetaNetX MNXR102561

66. Cardiolipin synthase (periplasmic, n-C14:0)
   2 Phosphatidylglycerol (ditetradecanoyl, n-C14:0) <=> Cardiolipin (tetratetradecanoyl, n-C14:0) + Glycerol  (periplasm)
   MetaNetX MNXR96782

67. Cardiolipin hydrolase (periplasm, n-C14:0)
   Cardiolipin (tetratetradecanoyl, n-C14:0) + H2O => H+ + 1,2-ditetradecanoyl-sn-glycerol 3-phosphate + Phosphatidylglycerol (ditetradecanoyl, n-C14:0)  (periplasm)
   MetaNetX MNXR96775

68. Phosphatidate phosphatase (periplasmic, n-C14:0)
   H2O + 1,2-ditetradecanoyl-sn-glycerol 3-phosphate => 1,2-Diacyl-sn-glycerol (ditetradecanoyl, n-C14:0) + Phosphate  (periplasm)
   MetaNetX MNXR102348

69. Phospholipase A1 (phosphatidylglycerol, n-C14:0) (periplasm)
   H2O + Phosphatidylglycerol (ditetradecanoyl, n-C14:0) => 2-Acyl-sn-glycero-3-phosphoglycerol (n-C14:0) + H+ + Tetradecanoate (n-C14:0)  (periplasm)
   MetaNetX MNXR102982

70. Cardiolipin synthase (periplasmic, n-C18:0)
   2 Phosphatidylglycerol (dioctadecanoyl, n-C18:0) <=> Cardiolipin (tetraoctadecanoyl, n-C18:0) + Glycerol  (periplasm)
   MetaNetX MNXR96787

71. Cardiolipin hydrolase (periplasm, n-C18:0)
   Cardiolipin (tetraoctadecanoyl, n-C18:0) + H2O => H+ + 1,2-dioctadecanoyl-sn-glycerol 3-phosphate + Phosphatidylglycerol (dioctadecanoyl, n-C18:0)  (periplasm)
   MetaNetX MNXR96779

72. Phosphatidate phosphatase (periplasmic, n-C18:0)
   H2O + 1,2-dioctadecanoyl-sn-glycerol 3-phosphate => 1,2-Diacyl-sn-glycerol (dioctadecanoyl, n-C18:0) + Phosphate  (periplasm)
   MetaNetX MNXR102354

73. Phospholipase A1 (phosphatidylglycerol, n-C18:0) (periplasm)
   H2O + Phosphatidylglycerol (dioctadecanoyl, n-C18:0) => 2-Acyl-sn-glycero-3-phosphoglycerol (n-C18:0) + H+ + Octadecanoate (n-C18:0)  (periplasm)
   MetaNetX MNXR102986

74. Cardiolipin synthase (periplasmic, n-C18:1)
   2 Phosphatidylglycerol (dioctadec-11-enoyl, n-C18:1) <=> Cardiolipin (tetraoctadec-11-enoyl, n-C18:1) + Glycerol  (periplasm)
   MetaNetX MNXR96788

75. Cardiolipin hydrolase (periplasm, n-C18:1)
   Cardiolipin (tetraoctadec-11-enoyl, n-C18:1) + H2O => H+ + 1,2-dioctadec-11-enoyl-sn-glycerol 3-phosphate + Phosphatidylglycerol (dioctadec-11-enoyl, n-C18:1)  (periplasm)
   MetaNetX MNXR96780

76. Phosphatidate phosphatase (periplasmic, n-C18:1)
   H2O + 1,2-dioctadec-11-enoyl-sn-glycerol 3-phosphate => 1,2-Diacyl-sn-glycerol (dioctadec-11-enoyl, n-C18:1) + Phosphate  (periplasm)
   MetaNetX MNXR102356

77. Phospholipase A1 (phosphatidylglycerol, n-C18:1) (periplasm)
   H2O + Phosphatidylglycerol (dioctadec-11-enoyl, n-C18:1) => 2-Acyl-sn-glycero-3-phosphoglycerol (n-C18:1) + H+ + Octadecenoate (n-C18:1)  (periplasm)
   MetaNetX MNXR102987

78. Phosphatidylglycerol phosphate phosphatase (periplasm, n-C14:1)
   H2O + Phosphatidylglycerophosphate (ditetradec-7-enoyl, n-C14:1) => Phosphatidylglycerol (ditetradec-7-enoyl, n-C14:1) + Phosphate  (periplasm)
   MetaNetX MNXR102562

79. Phospholipase A1 (phosphatidylglycerol, n-C14:1) (periplasm)
   H2O + Phosphatidylglycerol (ditetradec-7-enoyl, n-C14:1) => 2-Acyl-sn-glycero-3-phosphoglycerol (n-C14:1) + H+ + Tetradecenoate (n-C14:1)  (periplasm)
   MetaNetX MNXR102983

80. Phosphatidylglycerol phosphate phosphatase (periplasm, n-C16:0), EC 3.1.3.27
   H2O + Phosphatidylglycerophosphate (dihexadecanoyl, n-C16:0) => Phosphatidylglycerol (dihexadecanoyl, n-C16:0) + Phosphate  (periplasm)
   MetaNetX MNXR102563

81. Phospholipase A1 (phosphatidylglycerol, n-C16:0) (periplasm)
   H2O + Phosphatidylglycerol (dihexadecanoyl, n-C16:0) => 2-Acyl-sn-glycero-3-phosphoglycerol (n-C16:0) + H+ + Hexadecanoate (n-C16:0)  (periplasm)
   MetaNetX MNXR102984

82. Phosphatidylglycerol phosphate phosphatase (periplasm, n-C16:1), EC 3.1.3.27
   H2O + Phosphatidylglycerophosphate (dihexadec-9-enoyl, n-C16:1) => Phosphatidylglycerol (dihexadec-9-enoyl, n-C16:1) + Phosphate  (periplasm)
   MetaNetX MNXR102565

83. Phospholipase A1 (phosphatidylglycerol, n-C16:1) (periplasm)
   H2O + Phosphatidylglycerol (dihexadec-9-enoyl, n-C16:1) => 2-Acyl-sn-glycero-3-phosphoglycerol (n-C16:1) + H+ + Hexadecenoate (n-C16:1)  (periplasm)
   MetaNetX MNXR102985

84. Phosphatidylglycerol phosphate phosphatase (periplasm, n-C18:0), EC 3.1.3.27
   H2O + Phosphatidylglycerophosphate (dioctadecanoyl, n-C18:0) => Phosphatidylglycerol (dioctadecanoyl, n-C18:0) + Phosphate  (periplasm)
   MetaNetX MNXR102566

85. Phosphatidylglycerol phosphate phosphatase (periplasm, n-C18:1), EC 3.1.3.27
   H2O + Phosphatidylglycerophosphate (dioctadec-11-enoyl, n-C18:1) => Phosphatidylglycerol (dioctadec-11-enoyl, n-C18:1) + Phosphate  (periplasm)
   MetaNetX MNXR102567

86. Phospholipase A1 (phosphatidylethanolamine, n-C12:0) (periplasm)
   H2O + Phosphatidylethanolamine (didodecanoyl, n-C12:0) => 2-Acyl-sn-glycero-3-phosphoethanolamine (n-C12:0) + Dodecanoate (n-C12:0) + H+  (periplasm)
   MetaNetX MNXR102974

87. Phospholipase A1 (phosphatidylethanolamine, n-C14:0) (periplasm)
   H2O + Phosphatidylethanolamine (ditetradecanoyl, n-C14:0) => 2-Acyl-sn-glycero-3-phosphoethanolamine (n-C14:0) + H+ + Tetradecanoate (n-C14:0)  (periplasm)
   MetaNetX MNXR102975

88. Phospholipase A1 (phosphatidylethanolamine, n-C14:1) (periplasm)
   H2O + Phosphatidylethanolamine (ditetradec-7-enoyl, n-C14:1) => 2-Acyl-sn-glycero-3-phosphoethanolamine (n-C14:1) + H+ + Tetradecenoate (n-C14:1)  (periplasm)
   MetaNetX MNXR102976

89. Phospholipase A1 (phosphatidylethanolamine, n-C16:0) (periplasm), EC 3.1.1.32
   H2O + Phosphatidylethanolamine (dihexadecanoyl, n-C16:0) => 2-Acyl-sn-glycero-3-phosphoethanolamine (n-C16:0) + H+ + Hexadecanoate (n-C16:0)  (periplasm)
   MetaNetX MNXR102977

90. Phospholipase A1 (phosphatidylethanolamine, n-C16:1) (periplasm)
   H2O + Phosphatidylethanolamine (dihexadec-9enoyl, n-C16:1) => 2-Acyl-sn-glycero-3-phosphoethanolamine (n-C16:1) + H+ + Hexadecenoate (n-C16:1)  (periplasm)
   MetaNetX MNXR102978

91. Phospholipase A1 (phosphatidylethanolamine, n-C18:0) (periplasm), EC 3.1.1.32
   H2O + Phosphatidylethanolamine (dioctadecanoyl, n-C18:0) => 2-Acyl-sn-glycero-3-phosphoethanolamine (n-C18:0) + H+ + Octadecanoate (n-C18:0)  (periplasm)
   MetaNetX MNXR102979

92. Phospholipase A1 (phosphatidylethanolamine, n-C18:1) (periplasm)
   H2O + Phosphatidylethanolamine (dioctadec-11-enoyl, n-C18:1) => 2-Acyl-sn-glycero-3-phosphoethanolamine (n-C18:1) + H+ + Octadecenoate (n-C18:1)  (periplasm)
   MetaNetX MNXR102980

93. Phospholipase A2 (phosphatidate, n-C12:0) (periplasm), EC 3.1.1.4
   H2O + 1,2-didodecanoyl-sn-glycerol 3-phosphate => 1-dodecanoyl-sn-glycerol 3-phosphate + Dodecanoate (n-C12:0) + H+  (periplasm)
   MetaNetX MNXR102989

94. Lysophospholipase L1 (2-acylglycerophosphotidate, n-C12:0) (periplasm), EC 3.1.1.5
   1-dodecanoyl-sn-glycerol 3-phosphate + H2O => Dodecanoate (n-C12:0) + Glycerol 3-phosphate + H+  (periplasm)
   MetaNetX MNXR101141

Genes: k141_30_15, k141_60_77, k141_56_43, k141_2_32, k141_5_23, k141_64_4, k141_10_8, k141_36_9, k141_60_91